Path2Models BMID000000141394: Cysteine and methionine metabolism
Organism: Yersinia pestis CO92
31 reactions and 24 genes.
The model assigns no subsystems; reactions are grouped by the KEGG pathway of their KEGG reaction, so a group may be only a fragment of its pathway. Arrows are two-way because the pipeline did not curate directions.

- ATP + L-aspartate(1-) <=> 4-phosphonato-L-aspartic acid(2-) + ADP in the intracellular. ATP:L-aspartate 4-phosphotransferase (EC 2.7.2.4), encoded by YPO_RS01600 [YPO0116] or thrA [YPO0459] or lysC [YPO3719].
- H(+) + 4-phosphonato-L-aspartic acid(2-) + NADPH <=> L-aspartate 4-semialdehyde + NADP(+) + phosphate in the intracellular. L-Aspartate-4-semialdehyde:NADP+ oxidoreductase (phosphorylating) (EC 1.2.1.11), encoded by asd [YPO3949].
- H(+) + NADH(2-) + L-aspartate 4-semialdehyde <=> L-homoserine zwitterion + NAD(+) in the intracellular. L-Homoserine:NAD+ oxidoreductase (EC 1.1.1.3), encoded by YPO_RS01600 [YPO0116] or thrA [YPO0459].
- H(+) + L-aspartate 4-semialdehyde + NADPH <=> L-homoserine zwitterion + NADP(+) in the intracellular. L-homoserine:NADP+ oxidoreductase (EC 1.1.1.3), encoded by YPO_RS01600 [YPO0116] or thrA [YPO0459].
- CoA + O-succinyl-L-homoserinate(1-) <=> L-homoserine zwitterion + succinyl-CoA(5-) in the intracellular. Succinyl-CoA:L-homoserine O-succinyltransferase (EC 2.3.1.46), encoded by metA [YPO3727].
- adenine + 5-S-methyl-5-thio-alpha-D-ribofuranose <=> 5'-S-methyl-5'-thioadenosine + H2O in the intracellular. Methylthioadenosine methylthioribohydrolase (EC 3.2.2.16, 3.2.2.9), encoded by mtnN [YPO3384].
- H(+) + spermidine(3+) + 5'-S-methyl-5'-thioadenosine <=> putrescine + S-adenosylmethioninaminium in the intracellular. S-adenosylmethioninamine:putrescine 3-aminopropyltransferase (EC 2.5.1.16), encoded by speE [YPO3411].
- H(+) + S-adenosyl-L-methionine <=> CO(2) + S-adenosylmethioninaminium in the intracellular. S-adenosyl-L-methionine carboxy-lyase [(5-deoxy-5-adenosyl)(3-aminopropyl)methylsulfonium-forming] (EC 4.1.1.50), encoded by speD [YPO3412].
- H(+) + 5'-S-methyl-5'-thioadenosine + spermine(4+) <=> spermidine(3+) + S-adenosylmethioninaminium in the intracellular. S-adenosylmethioninamine:spermidine 3-aminopropyltransferase (EC 2.5.1.16, 2.5.1.22), encoded by speE [YPO3411].
- H2O + L-cystathionine dizwitterion <=> homocysteine zwitterion + NH4(+) + pyruvate in the intracellular. L-cystathionine L-homocysteine-lyase (deaminating; pyruvate-forming) (EC 4.4.1.8), encoded by metC [YPO0278] or metC [YPO0681] or YPO_RS16020 [YPO3006].
- L-methionine zwitterion + (6S)-5,6,7,8-tetrahydrofolate <=> homocysteine zwitterion + 5-methyltetrahydrofolate(2-) in the intracellular. 5-Methyltetrahydrofolate:L-homocysteine S-methyltransferase (EC 2.1.1.13, 2.1.1.14), encoded by metH [YPO3722] or metE [YPO3788].
- homocysteine zwitterion + 5-methyltetrahydropteroyltri-L-glutamate(4-) <=> tetrahydropteroyltri-L-glutamate(4-) + L-methionine zwitterion in the intracellular. 5-Methyltetrahydropteroyltri-L-glutamate:L-homocysteine S-methyltransferase (EC 2.1.1.14), encoded by metE [YPO3788] or metH [YPO3722].
- 4-methylthio-2-oxobutanoate + L-glutamate <=> 2-oxoglutarate + L-methionine zwitterion in the intracellular. R07396 (EC 2.6.1.2, 2.6.1.42, 2.6.1.5, 2.6.1.57, 2.6.1.6, 2.6.1.73), encoded by YPO_RS02620 [YPO0322].
- 2-oxoglutarate + L-cysteate(1-) <=> 3-sulfonatopyruvate(2-) + L-glutamate in the intracellular. L-cysteate:2-oxoglutarate aminotransferase (EC 2.6.1.1), encoded by YPO_RS08045 [YPO1410].
- 2-oxoglutarate + 3-sulfino-L-alanine <=> 3-sulfinyl-pyruvate + L-glutamate in the intracellular. 3-sulfino-L-alanine:2-oxoglutarate aminotransferase (EC 2.6.1.-, 2.6.1.1), encoded by YPO_RS08045 [YPO1410].
- 2-oxoglutarate + L-cysteine zwitterion <=> 3-mercaptopyruvate + L-glutamate in the intracellular. L-Cysteine:2-oxoglutarate aminotransferase (EC 2.6.1.1, 2.6.1.3), encoded by YPO_RS08045 [YPO1410].
- pyruvate + trioxidosulfanidosulfate(1-) <=> 3-mercaptopyruvate + HSO(3)(-) in the intracellular. 3-Mercaptopyruvate:cyanide sulfurtransferase (EC 2.8.1.2), encoded by sseA [YPO1194].
- 2-oxoglutarate + L-cysteine zwitterion <=> 3-mercaptopyruvate + glutamate(1-) in the intracellular. L-cysteine:2-oxoglutarate aminotransferase (EC 2.6.1.1), encoded by YPO_RS08045 [YPO1410].
- H2O + ATP + L-methionine zwitterion <=> diphosphate(3-) + S-adenosyl-L-methionine + phosphate in the intracellular. ATP:L-methionine S-adenosyltransferase (EC 2.5.1.6), encoded by metK [YPO0931].
- H(+) + S-adenosyl-L-homocysteine + L-methionine zwitterion <=> homocysteine zwitterion + S-adenosyl-L-methionine in the intracellular. S-Adenosyl-L-methionine:L-homocysteine S-methyltransferase (EC 2.1.1.-, 2.1.1.10), encoded by metH [YPO3722] or metE [YPO3788].
- homocysteine zwitterion + (S)-4,5-dihydroxypentane-2,3-dione <=> S-(5-deoxy-D-ribos-5-yl)-L-homocysteine zwitterion in the intracellular. S-(5-deoxy-D-ribos-5-yl)-L-homocysteine homocysteine-lyase [(4S)-4,5-dihydroxypentan-2,3-dione-forming] (EC 4.4.1.21), encoded by luxS [YPO3300].
- adenine + S-(5-deoxy-D-ribos-5-yl)-L-homocysteine zwitterion <=> S-adenosyl-L-homocysteine + H2O in the intracellular. S-Adenosyl-L-homocysteine homocysteinylribohydrolase (EC 3.2.2.9), encoded by mtnN [YPO3384].
- homocysteine zwitterion + betaine <=> N,N-dimethylglycine zwitterion + L-methionine zwitterion in the intracellular. Trimethylaminoacetate:L-homosysteine S-methyltransferase (EC 2.1.1.5), encoded by metH [YPO3722] or metE [YPO3788].
- H2O + dioxygen + L-methionine zwitterion <=> NH4(+) + hydrogen peroxide + 4-methylthio-2-oxobutanoate in the intracellular. L-Methionine:oxygen oxidoreductase (deaminating) (EC 1.4.3.2), encoded by YPO_RS02620 [YPO0322].
- H2O + L-cystine zwitterion <=> NH4(+) + pyruvate + 3-disulfanyl-L-alanine zwitterion in the intracellular. L-Cystine L-Cysteine-lyase (deaminating) (EC 4.4.1.1, 4.4.1.8), encoded by metC [YPO0278] or metC [YPO0681] or YPO_RS16020 [YPO3006].
- H2O + D-cysteine zwitterion <=> H(+) + NH4(+) + pyruvate + hydrogen sulfide in the intracellular. D-cysteine sulfide-lyase (deaminating; pyruvate-forming) (EC 4.4.1.15), encoded by YPO_RS10210 [YPO1845].
- acetate + L-cysteine zwitterion <=> O-acetyl-L-serine zwitterion + hydrogen sulfide in the intracellular. O3-acetyl-L-serine:hydrogen-sulfide 2-amino-2-carboxyethyltransferase (EC 2.5.1.47, 2.5.1.49, 2.5.1.65, 4.2.99.8), encoded by cysK [YPO2992] or cysM [YPO3011] or YPO_RS16680 [YPO3147] or YPO_RS21205 [YPO4018].
- CoA + O-acetyl-L-serine zwitterion <=> acetyl-CoA(4-) + L-serine in the intracellular. acetyl-CoA:L-serine O-acetyltransferase (EC 2.3.1.30), encoded by cysE [YPO0070].
- 2-aminoacrylic acid + H2O <=> L-serine in the intracellular. L-Serine hydro-lyase (EC 4.3.1.17), encoded by YPO_RS09840 [YPO1771].
- H(+) + S-sulfo-L-cysteine + acetate <=> trioxidosulfanidosulfate(1-) + O-acetyl-L-serine zwitterion in the intracellular. O3-Acetyl-L-serine acetate-lyase (adding hydrogen sulfide) (EC 2.5.1.47, 2.5.1.48), encoded by cysM [YPO3011].
- H2O + L-cysteine zwitterion <=> H(+) + NH4(+) + pyruvate + hydrogen sulfide in the intracellular. L-Cysteine hydrogen-sulfide-lyase (deaminating; pyruvate-forming) (EC 4.1.99.1, 4.4.1.1, 4.4.1.8), encoded by metC [YPO0278] or metC [YPO0681] or YPO_RS16020 [YPO3006].

Genes: YPO_RS01600, thrA, lysC, asd, YPO_RS02620, mtnN, speE, speD, metH, metE, metC, YPO_RS16020, metK, luxS, cysK, cysM, YPO_RS16680, YPO_RS21205, cysE, YPO_RS09840, YPO_RS08045, YPO_RS10210, sseA, metA